A KEGG organism pathway
Organism: Streptococcus sp. KHUD_015
Projected from a reference pathway through KEGG orthologs, so not all of it need apply to this organism.
Only part of this genome's gene assignments is listed here.

[Reaction sequence 1 (genes listed for only part of it)]
1. D-Fructose 6-phosphate => D-Glucosamine 6-phosphate. Reaction R00768.
2. D-Glucosamine 6-phosphate <=> alpha-D-Glucosamine 1-phosphate. Reaction R02060.
3. alpha-D-Glucosamine 1-phosphate => N-Acetyl-alpha-D-glucosamine 1-phosphate. Acetyl-CoA + alpha-D-Glucosamine 1-phosphate <=> CoA + N-Acetyl-alpha-D-glucosamine 1-phosphate (R05332, EC 2.3.1.157). Catalysed by bifunctional UDP-N-acetylglucosamine pyrophosphorylase / glucosamine-1-phosphate N-acetyltransferase: glmU (ACORHU_03860).
4. N-Acetyl-alpha-D-glucosamine 1-phosphate => UDP-N-acetyl-alpha-D-glucosamine. UTP + N-Acetyl-alpha-D-glucosamine 1-phosphate <=> Diphosphate + UDP-N-acetyl-alpha-D-glucosamine (R00416, EC 2.7.7.23). Catalysed by bifunctional UDP-N-acetylglucosamine pyrophosphorylase / glucosamine-1-phosphate N-acetyltransferase: glmU.

[Further reactions]
UDP-glucose <=> UDP-alpha-D-galactose (R00291, EC 5.1.3.2). Catalysed by UDP-glucose 4-epimerase: galE (ACORHU_06950), galE (ACORHU_08630).
N-Acetyl-D-glucosamine 6-phosphate => D-Glucosamine 6-phosphate. N-Acetyl-D-glucosamine 6-phosphate + H2O <=> D-Glucosamine 6-phosphate + Acetate (R02059, EC 3.5.1.25). Catalysed by N-acetylglucosamine-6-phosphate deacetylase: nagA (ACORHU_09330).

Name of this pathway: Amino sugar and nucleotide sugar metabolism - Streptococcus sp. KHUD_015
KEGG pathway stku00520
Class: Metabolism > Glycan biosynthesis and metabolism

[Modules complete in this genome]
UDP-GlcNAc biosynthesis, prokaryotes, Fru-6P => UDP-GlcNAc (M00909)
UDP-MurNAc biosynthesis, Fru-6P => UDP-MurNAc (M00995)
UDP-Galf biosynthesis, UDP-Glc => UDP-Galf (M01004)
